One subsystem of AGORA2 Escherichia coli KTE94, a genome-scale metabolic model of Escherichia coli KTE94, version 2.01: 20 reactions and 30 genes.

reaction | equation | compartment | EC | gene rule | PMID
L-aspartate oxidase | L-aspartate + H2O + O2 -> Hydrogen peroxide + Ammonium + Oxaloacetate | cytosol | 1.4.3.16 | WGW_RS10055 or WP_001683177.1 | -
L-aspartate oxidase | L-aspartate + Fumarate -> H+ + Iminoaspartate + Succinate | cytosol | 1.4.3.16 | - | -
quinolinate synthase | Dihydroxyacetone phosphate + Iminoaspartate -> 2 H2O + phosphate + quinolinate(2-) | cytosol | 4.1.99.- | 1169368.3.873.peg | -
Nicotinate-Nucleotide Diphosphorylase (Carboxylating) | 2 H+ + 5-Phospho-alpha-D-ribose 1-diphosphate + quinolinate(2-) -> CO2 + Nicotinate D-ribonucleotide + Diphosphate | cytosol | 2.4.2.19 | 1169368.3.230.peg | -
Nicotinate-Nucleotide Adenylyltransferase | ATP + H+ + Nicotinate D-ribonucleotide -> Deamino-NAD+ + Diphosphate | cytosol | 2.7.7.1, 2.7.7.18 | 1169368.3.792.peg | -
NAD synthase (nh3) | ATP + Deamino-NAD+ + Ammonium -> AMP + H+ + NAD+ + Diphosphate | cytosol | 6.3.1.5, 6.3.5.1 | 1169368.3.1904.peg | -
NAD Synthase (Glutamine-Hydrolysing) | ATP + Deamino-NAD+ + L-glutamine + H2O -> AMP + L-glutamate + H+ + NAD+ + Diphosphate | cytosol | 6.3.5.1 | WP_001683157.1 | -
Nicotinate-nucleotide dimethylbenzimidazole phosphoribosyltransferase | 5,6-Dimethylbenzimidazole + Nicotinate D-ribonucleotide -> N1-(5-Phospho-alpha-D-ribosyl)-5,6-dimethylbenzimidazole + H+ + Nicotinate | cytosol | 2.4.2.21 | WP_001682992.1 or WGW_RS13490 | -
NAPRTase | H+ + Nicotinate + 5-Phospho-alpha-D-ribose 1-diphosphate -> Nicotinate D-ribonucleotide + Diphosphate | cytosol | 2.4.2.11 | WGW_RS18480 or WP_001298298.1 | -
Nicotinate D-Ribonucleotide Phosphohydrolase | H2O + Nicotinate D-ribonucleotide -> Nicotinate D-ribonucleoside + phosphate | cytosol | 3.1.3.-, 3.1.3.5 | WGW_RS20800 or WGW_RS02950 or WGW_RS02960 or WGW_RS02965 | -
nucleotide phosphatase | H+ + Nicotinate + alpha-D-Ribose 1-phosphate <-> Nicotinate D-ribonucleoside + phosphate | cytosol | 2.4.2.1 | WGW_RS23210 or (WP_000283878.1 or WP_000224879.1) | -
L-aspartate oxidase | L-aspartate + O2 -> Hydrogen peroxide + H+ + Iminoaspartate | cytosol | 1.4.3.16 | 1169368.3.2895.peg | -
NAD Kinase | ATP + NAD+ -> ADP + H+ + NADP+ | cytosol | 2.7.1.23 | WGW_RS09865 | -
NAD kinase (dTTP) | dTTP + NAD+ -> dTDP + H+ + NADP+ | cytosol | 2.7.1.23 | WGW_RS09865 | -
NADP phosphatase | H2O + NADP+ -> NAD+ + phosphate | cytosol | 3.1.3.-, 3.1.3.1, 3.1.3.2 | WP_001350296.1 | -
nicotinamide-nucleotide adenylyltransferase | ATP + H+ + NMN -> NAD+ + Diphosphate | cytosol | 2.7.7.1, 2.7.7.18 | WGW_RS23180 or WGW_RS20015 | -
NMN phosphatase | ADP + H+ + NMN -> ATP + N-Ribosylnicotinamide | cytosol | 3.1.3.2 | WGW_RS23180 or WGW_RS23005 | -
Purine-Nucleoside Phosphorylase | phosphate + N-Ribosylnicotinamide <-> H+ + Nicotinamide + alpha-D-Ribose 1-phosphate | cytosol | 2.4.2.-, 2.4.2.1 | WGW_RS23210 or (WP_000283878.1 or WP_000224879.1) | -
nicotinamidase | H2O + Nicotinamide -> Nicotinate + Ammonium | cytosol | 3.5.1.19 | WGW_RS14640 | -
NAD(P) transhydrogenase (B-specific) | NAD+ + NADPH <-> NADH + NADP+ | cytosol | 1.6.1.1 | (WGW_RS02835 or WP_001683443.1) or WGW_RS15445 or (WGW_RS15450 or WP_000014036.1) | -

Subsystem: NAD metabolism